A KEGG organism pathway
Organism: Pseudomonas amygdali (Prokaryotes > Bacteria > other Gammaproteobacteria > Pseudomonas)
Derived from the reference map by orthology, which does not show that the pathway is active here.

Reaction sequence 1:
1) beta-D-Glucose 6-phosphate => D-Glucono-1,5-lactone 6-phosphate. beta-D-Glucose 6-phosphate + NADP+ <=> D-Glucono-1,5-lactone 6-phosphate + NADPH + H+ (R02736, EC 1.1.1.363, 1.1.1.49). Catalysed by glucose-6-phosphate 1-dehydrogenase: zwf (BKM19_008470), BKM19_017565. Alternatively: beta-D-Glucose 6-phosphate + NAD+ <=> D-Glucono-1,5-lactone 6-phosphate + NADH + H+ (R10907, EC 1.1.1.363). Catalysed by glucose-6-phosphate 1-dehydrogenase: zwf, BKM19_017565.
2) D-Glucono-1,5-lactone 6-phosphate => 6-Phospho-D-gluconate. D-Glucono-1,5-lactone 6-phosphate + H2O <=> 6-Phospho-D-gluconate (R02035, EC 3.1.1.31). Catalysed by 6-phosphogluconolactonase: pgl (BKM19_008475); 6-phosphogluconolactonase: BKM19_015495, BKM19_021325.
3) 6-Phospho-D-gluconate => D-Ribulose 5-phosphate. 6-Phospho-D-gluconate + NADP+ <=> D-Ribulose 5-phosphate + CO2 + NADPH + H+ (R01528, EC 1.1.1.44). Catalysed by 6-phosphogluconate dehydrogenase: gnd (BKM19_017570). Alternatively: 6-Phospho-D-gluconate + NAD+ <=> D-Ribulose 5-phosphate + CO2 + NADH + H+ (R10221, EC 1.1.1.343). Catalysed by 6-phosphogluconate dehydrogenase: gnd.
4) D-Ribulose 5-phosphate <=> D-Xylulose 5-phosphate (R01529, EC 5.1.3.1). Catalysed by ribulose-phosphate 3-epimerase: BKM19_026850.
5) From the product of step 3: D-Ribulose 5-phosphate <=> D-Ribose 5-phosphate. D-Ribose 5-phosphate <=> D-Ribulose 5-phosphate (R01056, EC 5.3.1.6). Catalysed by ribose 5-phosphate isomerase A: BKM19_028215; ribose 5-phosphate isomerase B: rpiB (BKM19_015885).
6) D-Ribose 5-phosphate + D-Xylulose 5-phosphate <=> Sedoheptulose 7-phosphate + D-Glyceraldehyde 3-phosphate. Sedoheptulose 7-phosphate + D-Glyceraldehyde 3-phosphate <=> D-Ribose 5-phosphate + D-Xylulose 5-phosphate (R01641, EC 2.2.1.1). Catalysed by transketolase: BKM19_008805, BKM19_008810, tkt (BKM19_027765).
7) Sedoheptulose 7-phosphate + D-Glyceraldehyde 3-phosphate <=> D-Erythrose 4-phosphate + D-Fructose 6-phosphate (R08575, EC 2.2.1.2). Catalysed by transaldolase: tal (BKM19_011945).
8) D-Erythrose 4-phosphate + D-Xylulose 5-phosphate <=> D-Fructose 6-phosphate + D-Glyceraldehyde 3-phosphate. D-Fructose 6-phosphate + D-Glyceraldehyde 3-phosphate <=> D-Erythrose 4-phosphate + D-Xylulose 5-phosphate (R01067, EC 2.2.1.1). Catalysed by transketolase: BKM19_008805, BKM19_008810, tkt.
9) D-Fructose 6-phosphate <=> alpha-D-Glucose 6-phosphate. alpha-D-Glucose 6-phosphate <=> D-Fructose 6-phosphate (R13199, EC 5.3.1.9). Catalysed by glucose-6-phosphate isomerase: BKM19_006650.
10) alpha-D-Glucose 6-phosphate <=> beta-D-Glucose 6-phosphate (R02739, EC 5.3.1.9). Catalysed by glucose-6-phosphate isomerase: BKM19_006650.

Reaction sequence 2:
1) Acetyl-CoA + Oxaloacetate <=> Citrate. Citrate + CoA <=> Acetyl-CoA + H2O + Oxaloacetate (R00351, EC 2.3.3.1, 2.3.3.5). Catalysed by citrate synthase: gltA (BKM19_012635); 2-methylcitrate synthase: BKM19_013075.
2) Citrate => Isocitrate. Citrate <=> cis-Aconitate + H2O (R01325, EC 4.2.1.3). Catalysed by aconitate hydratase 2 / 2-methylisocitrate dehydratase: acnB (BKM19_021255). Then: Isocitrate <=> cis-Aconitate + H2O (R01900, EC 4.2.1.3). Catalysed by aconitate hydratase 2 / 2-methylisocitrate dehydratase: acnB. Alternatively: Citrate <=> Isocitrate (R01324, EC 4.2.1.3). Catalysed by aconitate hydratase 2 / 2-methylisocitrate dehydratase: acnB.
3) Isocitrate => 2-Oxoglutarate. Isocitrate + NADP+ <=> Oxalosuccinate + NADPH + H+ (R01899, EC 1.1.1.42). Catalysed by isocitrate dehydrogenase: BKM19_018700. Then: Oxalosuccinate <=> 2-Oxoglutarate + CO2 (R00268, EC 1.1.1.42). Catalysed by isocitrate dehydrogenase: BKM19_018700. Alternatively: Isocitrate + NADP+ <=> 2-Oxoglutarate + CO2 + NADPH + H+ (R00267, EC 1.1.1.42). Catalysed by isocitrate dehydrogenase: BKM19_018700.
4) 2-Oxoglutarate + Enzyme N6-(lipoyl)lysine => [Dihydrolipoyllysine-residue succinyltransferase] S-succinyldihydrolipoyllysine. 2-Oxoglutarate + Thiamin diphosphate <=> 3-Carboxy-1-hydroxypropyl-ThPP + CO2 (R00621, EC 1.2.4.2). Catalysed by 2-oxoglutarate dehydrogenase E1 component: BKM19_012660. Then: 3-Carboxy-1-hydroxypropyl-ThPP + Enzyme N6-(lipoyl)lysine <=> [Dihydrolipoyllysine-residue succinyltransferase] S-succinyldihydrolipoyllysine + Thiamin diphosphate (R03316, EC 1.2.4.2). Catalysed by 2-oxoglutarate dehydrogenase E1 component: BKM19_012660. Alternatively: 2-Oxoglutarate + Enzyme N6-(lipoyl)lysine <=> [Dihydrolipoyllysine-residue succinyltransferase] S-succinyldihydrolipoyllysine + CO2 (R01700, EC 1.2.4.2). Catalysed by 2-oxoglutarate dehydrogenase E1 component: BKM19_012660.
5) [Dihydrolipoyllysine-residue succinyltransferase] S-succinyldihydrolipoyllysine => Succinyl-CoA + Enzyme N6-(dihydrolipoyl)lysine. Succinyl-CoA + Enzyme N6-(dihydrolipoyl)lysine <=> CoA + [Dihydrolipoyllysine-residue succinyltransferase] S-succinyldihydrolipoyllysine (R02570, EC 2.3.1.61). Catalysed by 2-oxoglutarate dehydrogenase E2 component (dihydrolipoamide succinyltransferase): BKM19_012665.
6) Enzyme N6-(dihydrolipoyl)lysine => Enzyme N6-(lipoyl)lysine. Enzyme N6-(dihydrolipoyl)lysine + NAD+ <=> Enzyme N6-(lipoyl)lysine + NADH + H+ (R07618, EC 1.8.1.4). Catalysed by dihydrolipoyl dehydrogenase: lpdA (BKM19_012670).
7) Succinyl-CoA <=> Succinate. ATP + Succinate + CoA <=> ADP + Orthophosphate + Succinyl-CoA (R00405, EC 6.2.1.5). Catalysed by succinyl-CoA synthetase alpha subunit: BKM19_012680; succinyl-CoA synthetase beta subunit: BKM19_012675. Alternatively: Succinyl-CoA + Acetate <=> Acetyl-CoA + Succinate (R10343, EC 2.8.3.18). Catalysed by succinyl-CoA:acetate CoA-transferase: BKM19_029055.
8) Succinate <=> Fumarate. Quinone + Succinate <=> Hydroquinone + Fumarate (R02164, EC 1.3.5.1). Catalysed by succinate dehydrogenase flavoprotein subunit: BKM19_012650; succinate dehydrogenase iron-sulfur subunit: sdhB (BKM19_012655); succinate dehydrogenase cytochrome b subunit: sdhC (BKM19_012640); succinate dehydrogenase membrane anchor subunit: sdhD (BKM19_012645).
9) Fumarate <=> (S)-Malate. (S)-Malate <=> Fumarate + H2O (R01082, EC 4.2.1.2). Catalysed by fumarate hydratase, class I: BKM19_023855; fumarate hydratase, class II: BKM19_021840, aspA (BKM19_024445).
10) (S)-Malate => Oxaloacetate. (S)-Malate + Quinone <=> Oxaloacetate + Hydroquinone (R00361, EC 1.1.5.4). Catalysed by malate dehydrogenase (quinone): mqo (BKM19_007595), mqo (BKM19_014925).

Reaction sequence 3:
1) Glycerone phosphate <=> D-Glyceraldehyde 3-phosphate. D-Glyceraldehyde 3-phosphate <=> Glycerone phosphate (R01015, EC 5.3.1.1). Catalysed by triosephosphate isomerase (TIM): BKM19_024645.
2) D-Glyceraldehyde 3-phosphate <=> 3-Phospho-D-glyceroyl phosphate. D-Glyceraldehyde 3-phosphate + Orthophosphate + NAD+ <=> 3-Phospho-D-glyceroyl phosphate + NADH + H+ (R01061, EC 1.2.1.12). Catalysed by glyceraldehyde 3-phosphate dehydrogenase (phosphorylating): gap (BKM19_008395), BKM19_011860.
3) 3-Phospho-D-glyceroyl phosphate <=> 3-Phospho-D-glycerate. ATP + 3-Phospho-D-glycerate <=> ADP + 3-Phospho-D-glyceroyl phosphate (R01512, EC 2.7.2.3). Catalysed by phosphoglycerate kinase: pgk (BKM19_027755).
4) 3-Phospho-D-glycerate <=> 2-Phospho-D-glycerate. 2-Phospho-D-glycerate <=> 3-Phospho-D-glycerate (R01518, EC 5.4.2.11, 5.4.2.12). Catalysed by 2,3-bisphosphoglycerate-independent phosphoglycerate mutase: BKM19_028390; 2,3-bisphosphoglycerate-dependent phosphoglycerate mutase: BKM19_030515.
5) 2-Phospho-D-glycerate <=> Phosphoenolpyruvate. 2-Phospho-D-glycerate <=> Phosphoenolpyruvate + H2O (R00658, EC 4.2.1.11). Catalysed by enolase 1/2/3: BKM19_009780, BKM19_030625.
6) Phosphoenolpyruvate => Pyruvate. ATP + Pyruvate <=> ADP + Phosphoenolpyruvate (R00200, EC 2.7.1.40). Catalysed by pyruvate kinase: pyk (BKM19_023845).

Reaction sequence 4:
1) Oxaloacetate + Propanoyl-CoA <=> 2-Methylcitrate. 2-Methylcitrate + CoA <=> Propanoyl-CoA + Oxaloacetate + H2O (R00931, EC 2.3.3.5). Catalysed by 2-methylcitrate synthase: BKM19_013075.
2) 2-Methylcitrate => 2-Methyl-trans-aconitate. 2-Methylcitrate <=> 2-Methyl-trans-aconitate + H2O (R11263, EC 4.2.1.117). Catalysed by 2-methylcitrate dehydratase (2-methyl-trans-aconitate forming): acnD (BKM19_013080).
3) 2-Methyl-trans-aconitate <=> (Z)-But-2-ene-1,2,3-tricarboxylate (R11264, EC 5.3.3.-). Catalysed by 2-methylaconitate isomerase: prpF (BKM19_013085).
4) (Z)-But-2-ene-1,2,3-tricarboxylate <=> (2S,3R)-3-Hydroxybutane-1,2,3-tricarboxylate. (2S,3R)-3-Hydroxybutane-1,2,3-tricarboxylate <=> (Z)-But-2-ene-1,2,3-tricarboxylate + H2O (R04425, EC 4.2.1.99). Catalysed by aconitate hydratase 2 / 2-methylisocitrate dehydratase: acnB.
5) (2S,3R)-3-Hydroxybutane-1,2,3-tricarboxylate <=> Succinate. (2S,3R)-3-Hydroxybutane-1,2,3-tricarboxylate <=> Pyruvate + Succinate (R00409, EC 4.1.3.30). Catalysed by isocitrate/methylisocitrate lyase: BKM19_018740; methylisocitrate lyase: BKM19_013070.
6) Succinate <=> Fumarate. Reaction R02164 (BKM19_012650, sdhB, sdhC, sdhD), as in step 8 of reaction sequence 2.
7) Fumarate <=> (S)-Malate. Reaction R01082 (BKM19_023855, BKM19_021840, aspA), as in step 9 of reaction sequence 2.
8) (S)-Malate => Oxaloacetate. Reaction R00361 (mqo), as in step 10 of reaction sequence 2.

Reaction sequence 5:
1) beta-D-Glucose 6-phosphate => D-Glucono-1,5-lactone 6-phosphate. Reaction R02736 (zwf, BKM19_017565), as in step 1 of reaction sequence 1.
2) D-Glucono-1,5-lactone 6-phosphate => 6-Phospho-D-gluconate. Reaction R02035 (pgl, BKM19_015495, BKM19_021325), as in step 2 of reaction sequence 1.
3) 6-Phospho-D-gluconate => 2-Dehydro-3-deoxy-6-phospho-D-gluconate. 6-Phospho-D-gluconate <=> 2-Dehydro-3-deoxy-6-phospho-D-gluconate + H2O (R02036, EC 4.2.1.12). Catalysed by phosphogluconate dehydratase: BKM19_008400.
4) 2-Dehydro-3-deoxy-6-phospho-D-gluconate <=> D-Glyceraldehyde 3-phosphate + Pyruvate (R05605, EC 4.1.2.14). Catalysed by 2-dehydro-3-deoxyphosphogluconate aldolase / (4S)-4-hydroxy-2-oxoglutarate aldolase: BKM19_008480.

Reaction sequence 6:
1) Glycine + Lipoylprotein <=> [Protein]-S8-aminomethyldihydrolipoyllysine + CO2 (R03425, EC 1.4.4.2). Catalysed by glycine cleavage system P protein (glycine dehydrogenase): gcvP (BKM19_008280).
2) [Protein]-S8-aminomethyldihydrolipoyllysine + Tetrahydrofolate <=> Dihydrolipoylprotein + 5,10-Methylenetetrahydrofolate + Ammonia (R04125, EC 2.1.2.10). Catalysed by glycine cleavage system T protein (aminomethyltransferase): gcvT (BKM19_002735), gcvT (BKM19_008275).
3) Dihydrolipoylprotein => Lipoylprotein. Dihydrolipoylprotein + NAD+ <=> Lipoylprotein + NADH + H+ (R03815, EC 1.8.1.4). Catalysed by dihydrolipoyl dehydrogenase: lpdA.
4) From the substrate of step 2: Glycine + Tetrahydrofolate => Ammonia + 5,10-Methylenetetrahydrofolate. Glycine + Tetrahydrofolate + NAD+ <=> 5,10-Methylenetetrahydrofolate + Ammonia + CO2 + NADH + H+ (R01221, EC 1.4.1.27). Catalysed by glycine cleavage system P protein (glycine dehydrogenase): gcvP; dihydrolipoyl dehydrogenase: lpdA; glycine cleavage system T protein (aminomethyltransferase): gcvT; glycine cleavage system H protein: gcvH (BKM19_002740), gcvH (BKM19_008285).

Reaction sequence 7:
1) 3-Phospho-D-glycerate => 3-Phosphonooxypyruvate. 3-Phospho-D-glycerate + NAD+ <=> 3-Phosphonooxypyruvate + NADH + H+ (R01513, EC 1.1.1.95). Catalysed by D-3-phosphoglycerate dehydrogenase / 2-oxoglutarate reductase: BKM19_028240.
2) 3-Phosphonooxypyruvate => O-Phospho-L-serine. O-Phospho-L-serine + 2-Oxoglutarate <=> 3-Phosphonooxypyruvate + L-Glutamate (R04173, EC 2.6.1.52). Catalysed by phosphoserine aminotransferase: BKM19_021765.
3) O-Phospho-L-serine => L-Serine. O-Phospho-L-serine + H2O <=> L-Serine + Orthophosphate (R00582, EC 3.1.3.3). Catalysed by phosphoserine phosphatase: serB (BKM19_004415); phosphoserine / homoserine phosphotransferase: thrH (BKM19_013040).

Reaction sequence 8:
1) L-Serine => O-Acetyl-L-serine. L-Serine + Acetyl-CoA <=> O-Acetyl-L-serine + CoA (R00586, EC 2.3.1.30). Catalysed by serine O-acetyltransferase: BKM19_003320, cysE (BKM19_009090), BKM19_011075.
2) O-Acetyl-L-serine + Hydrogen sulfide => L-Cysteine. O-Acetyl-L-serine + Hydrogen sulfide <=> L-Cysteine + Acetate (R00897, EC 2.5.1.47). Catalysed by cysteine synthase: cysK (BKM19_010355).

Reaction sequence 9 (genes listed for only part of it):
1) CO2 + D-Ribulose 1,5-bisphosphate => 3-Phospho-D-glycerate. Reaction R00024. No gene is listed for this step.
2) 3-Phospho-D-glycerate <=> 3-Phospho-D-glyceroyl phosphate. Reaction R01512 (pgk), as in step 3 of reaction sequence 3.
3) 3-Phospho-D-glyceroyl phosphate <=> D-Glyceraldehyde 3-phosphate. Reaction R01061 (gap, BKM19_011860), as in step 2 of reaction sequence 3.
4) D-Glyceraldehyde 3-phosphate <=> Glycerone phosphate. Reaction R01015 (BKM19_024645), as in step 1 of reaction sequence 3.
5) D-Glyceraldehyde 3-phosphate + Glycerone phosphate <=> D-Fructose 1,6-bisphosphate. D-Fructose 1,6-bisphosphate <=> Glycerone phosphate + D-Glyceraldehyde 3-phosphate (R01068, EC 4.1.2.13). Catalysed by fructose-bisphosphate aldolase, class II: fba (BKM19_027735).
6) D-Fructose 1,6-bisphosphate => D-Fructose 6-phosphate. D-Fructose 1,6-bisphosphate + H2O <=> D-Fructose 6-phosphate + Orthophosphate (R00762, EC 3.1.3.11). Catalysed by fructose-1,6-bisphosphatase I: BKM19_003375.
7) D-Fructose 6-phosphate + D-Glyceraldehyde 3-phosphate <=> D-Erythrose 4-phosphate + D-Xylulose 5-phosphate. Reaction R01067 (BKM19_008805, BKM19_008810, tkt), as in step 8 of reaction sequence 1.
8) D-Erythrose 4-phosphate + Glycerone phosphate => Sedoheptulose 1,7-bisphosphate. Sedoheptulose 1,7-bisphosphate <=> Glycerone phosphate + D-Erythrose 4-phosphate (R01829, EC 4.1.2.13). Catalysed by fructose-bisphosphate aldolase, class II: fba.
9) From the product of step 7: D-Erythrose 4-phosphate + D-Fructose 6-phosphate <=> Sedoheptulose 7-phosphate + D-Glyceraldehyde 3-phosphate. Reaction R08575 (tal), as in step 7 of reaction sequence 1.
10) From the product of step 8: Sedoheptulose 1,7-bisphosphate => Sedoheptulose 7-phosphate. Reaction R01845. No gene is listed for this step.
11) Sedoheptulose 7-phosphate + D-Glyceraldehyde 3-phosphate <=> D-Ribose 5-phosphate + D-Xylulose 5-phosphate. Reaction R01641 (BKM19_008805, BKM19_008810, tkt), as in step 6 of reaction sequence 1.
12) D-Ribose 5-phosphate <=> D-Ribulose 5-phosphate. Reaction R01056 (BKM19_028215, rpiB), as in step 5 of reaction sequence 1.
13) From the product of step 11: D-Xylulose 5-phosphate <=> D-Ribulose 5-phosphate. Reaction R01529 (BKM19_026850), as in step 4 of reaction sequence 1.
14) D-Ribulose 5-phosphate => D-Ribulose 1,5-bisphosphate. Reaction R01523. No gene is listed for this step.

Reaction sequence 10 (genes listed for only part of it):
1) Acetyl-CoA + Oxaloacetate <=> Citrate. Reaction R00351 (gltA, BKM19_013075), as in step 1 of reaction sequence 2.
2) Citrate => cis-Aconitate. Reaction R01325 (acnB), as in step 2 of reaction sequence 2.
3) cis-Aconitate => Isocitrate. Reaction R01900 (acnB), as in step 2 of reaction sequence 2.
4) Isocitrate => Glyoxylate. Isocitrate <=> Succinate + Glyoxylate (R00479, EC 4.1.3.1). Catalysed by isocitrate/methylisocitrate lyase: BKM19_018740.
5) Acetyl-CoA + Glyoxylate <=> (S)-Malate. (S)-Malate + CoA <=> Acetyl-CoA + H2O + Glyoxylate (R00472, EC 2.3.3.9). Catalysed by malate synthase: BKM19_027270.
6) (S)-Malate <=> Oxaloacetate. Reaction R00342. No gene is listed for this step.

Reaction sequence 11 (genes listed for only part of it):
1) Phosphoenolpyruvate => Oxaloacetate. Orthophosphate + Oxaloacetate <=> H2O + Phosphoenolpyruvate + CO2 (R00345, EC 4.1.1.31). Catalysed by phosphoenolpyruvate carboxylase: BKM19_009560.
2) Oxaloacetate <=> L-Aspartate. Reaction R00355. No gene is listed for this step.
3) L-Aspartate <=> Oxaloacetate. Reaction R00355. No gene is listed for this step.
4) Oxaloacetate => Phosphoenolpyruvate. ATP + Oxaloacetate <=> ADP + Phosphoenolpyruvate + CO2 (R00341, EC 4.1.1.49). Catalysed by phosphoenolpyruvate carboxykinase (ATP): BKM19_002250.

Further reactions:
  Acetyl-CoA => Malonyl-CoA. ATP + Acetyl-CoA + HCO3- <=> ADP + Orthophosphate + Malonyl-CoA (R00742, EC 6.4.1.2). Catalysed by acetyl-CoA carboxylase, biotin carboxylase subunit: accC (BKM19_016330), accC (BKM19_025785); acetyl-CoA carboxylase carboxyl transferase subunit alpha: BKM19_009760; acetyl-CoA carboxylase carboxyl transferase subunit beta: BKM19_010805; acetyl-CoA carboxylase biotin carboxyl carrier protein: BKM19_016315, BKM19_016335, BKM19_025780; acetyl-CoA/propionyl-CoA/long-chain acyl-CoA carboxylase, biotin carboxylase, biotin carboxyl carrier protein: BKM19_004115.
  3-Hydroxypropionyl-CoA => Propenoyl-CoA. 3-Hydroxypropionyl-CoA <=> Propenoyl-CoA + H2O (R03045, EC 4.2.1.17). Catalysed by 3-hydroxyacyl-CoA dehydrogenase / enoyl-CoA hydratase / 3-hydroxybutyryl-CoA epimerase / enoyl-CoA isomerase: fadB (BKM19_019255).
  Propanoyl-CoA => (S)-Methylmalonyl-CoA. ATP + Propanoyl-CoA + HCO3- <=> ADP + Orthophosphate + (S)-Methylmalonyl-CoA (R01859, EC 6.4.1.3). Catalysed by acetyl-CoA/propionyl-CoA/long-chain acyl-CoA carboxylase, biotin carboxylase, biotin carboxyl carrier protein: BKM19_004115.
  Crotonoyl-CoA <=> (S)-3-Hydroxybutanoyl-CoA. (S)-3-Hydroxybutanoyl-CoA <=> Crotonoyl-CoA + H2O (R03026, EC 4.2.1.17). Catalysed by 3-hydroxyacyl-CoA dehydrogenase / enoyl-CoA hydratase / 3-hydroxybutyryl-CoA epimerase / enoyl-CoA isomerase: fadB.
  (S)-3-Hydroxybutanoyl-CoA <=> Acetoacetyl-CoA. (S)-3-Hydroxybutanoyl-CoA + NAD+ <=> Acetoacetyl-CoA + NADH + H+ (R01975, EC 1.1.1.35). Catalysed by 3-hydroxyacyl-CoA dehydrogenase / enoyl-CoA hydratase / 3-hydroxybutyryl-CoA epimerase / enoyl-CoA isomerase: fadB.
  Acetoacetyl-CoA <=> Acetyl-CoA. 2 Acetyl-CoA <=> CoA + Acetoacetyl-CoA (R00238, EC 2.3.1.9). Catalysed by acetyl-CoA C-acetyltransferase: BKM19_004895, BKM19_006635, BKM19_016440, BKM19_017780.
  Pyruvate => Phosphoenolpyruvate. ATP + Pyruvate + H2O <=> AMP + Phosphoenolpyruvate + Orthophosphate (R00199, EC 2.7.9.2). Catalysed by pyruvate, water dikinase: BKM19_013100.
  (R)-3-Hydroxybutanoyl-CoA <=> Crotonoyl-CoA. (R)-3-Hydroxybutanoyl-CoA <=> Crotonoyl-CoA + H2O (R03027, EC 4.2.1.55). Catalysed by 3-hydroxybutyryl-CoA dehydratase: BKM19_022735.
  Crotonoyl-CoA => (2S)-Ethylmalonyl-CoA. (2S)-Ethylmalonyl-CoA + NADP+ <=> Crotonoyl-CoA + CO2 + NADPH + H+ (R09291, EC 1.3.1.85). Catalysed by crotonyl-CoA carboxylase/reductase: ccrA (BKM19_030840).
  Pyruvate => Oxaloacetate. ATP + Pyruvate + HCO3- <=> ADP + Orthophosphate + Oxaloacetate (R00344, EC 6.4.1.1). Catalysed by pyruvate carboxylase subunit A: BKM19_029275; pyruvate carboxylase subunit B: oadA (BKM19_029270).
  alpha-D-Glucose => alpha-D-Glucose 6-phosphate. ATP + alpha-D-Glucose <=> ADP + alpha-D-Glucose 6-phosphate (R01786, EC 2.7.1.2). Catalysed by glucokinase: BKM19_008405.
  Hydrogen peroxide => Oxygen. 2 Hydrogen peroxide <=> Oxygen + 2 H2O (R00009, EC 1.11.1.6). Catalysed by catalase: BKM19_002915, BKM19_019585, BKM19_026335.
  Glycine => L-Serine. 5,10-Methylenetetrahydrofolate + Glycine + H2O <=> Tetrahydrofolate + L-Serine (R00945, EC 2.1.2.1). Catalysed by glycine hydroxymethyltransferase: glyA (BKM19_025180), glyA (BKM19_027360).
  (S)-Malate <=> Pyruvate. (S)-Malate + NAD+ <=> Pyruvate + CO2 + NADH + H+ (R00214, EC 1.1.1.38). Catalysed by malate dehydrogenase (oxaloacetate-decarboxylating): BKM19_010245.
  Acetyl phosphate <=> Acetyl-CoA. Acetyl-CoA + Orthophosphate <=> CoA + Acetyl phosphate (R00230, EC 2.3.1.8). Catalysed by phosphate acetyltransferase: BKM19_007745.
  Acetate => Acetyl-CoA. ATP + Acetate + CoA <=> AMP + Diphosphate + Acetyl-CoA (R00235, EC 6.2.1.1). Catalysed by acetyl-CoA synthetase: acs (BKM19_021110).
  10-Formyltetrahydrofolate => 5,10-Methenyltetrahydrofolate. 5,10-Methenyltetrahydrofolate + H2O <=> 10-Formyltetrahydrofolate + H+ (R01655, EC 3.5.4.9). Catalysed by methylenetetrahydrofolate dehydrogenase (NADP+) / methenyltetrahydrofolate cyclohydrolase: BKM19_010960, BKM19_013925.
  5,10-Methenyltetrahydrofolate => 5,10-Methylenetetrahydrofolate. 5,10-Methylenetetrahydrofolate + NADP+ <=> 5,10-Methenyltetrahydrofolate + NADPH (R01220, EC 1.5.1.5). Catalysed by methylenetetrahydrofolate dehydrogenase (NADP+) / methenyltetrahydrofolate cyclohydrolase: BKM19_010960, BKM19_013925.
  5,10-Methylenetetrahydrofolate => 5-Methyltetrahydrofolate. 5-Methyltetrahydrofolate + NAD+ <=> 5,10-Methylenetetrahydrofolate + NADH + H+ (R07168, EC 1.5.1.54). Catalysed by methylenetetrahydrofolate reductase (NADH): metF (BKM19_003880).
  3-Oxopropanoate => Acetyl-CoA. 3-Oxopropanoate + CoA + NAD+ <=> Acetyl-CoA + CO2 + NADH + H+ (R00705, EC 1.2.1.18, 1.2.1.27). Catalysed by malonate-semialdehyde dehydrogenase (acetylating) / methylmalonate-semialdehyde dehydrogenase: mmsA (BKM19_005055), mmsA (BKM19_005140), mmsA (BKM19_019160).
  3-Oxopropanoate => Acetyl-CoA. 3-Oxopropanoate + CoA + NADP+ <=> Acetyl-CoA + CO2 + NADPH + H+ (R00706, EC 1.2.1.18). Catalysed by malonate-semialdehyde dehydrogenase (acetylating) / methylmalonate-semialdehyde dehydrogenase: mmsA.
  2-Dehydro-3-deoxy-D-gluconate => 2-Dehydro-3-deoxy-6-phospho-D-gluconate. ATP + 2-Dehydro-3-deoxy-D-gluconate <=> ADP + 2-Dehydro-3-deoxy-6-phospho-D-gluconate (R01541, EC 2.7.1.45). Catalysed by 2-dehydro-3-deoxygluconokinase: BKM19_015580.
  (S)-Malate <=> Pyruvate + CO2. (S)-Malate + NADP+ <=> Pyruvate + CO2 + NADPH + H+ (R00216, EC 1.1.1.40). Catalysed by malate dehydrogenase (oxaloacetate-decarboxylating)(NADP+): BKM19_003545.
  D-Ribose 5-phosphate <=> 5-Phospho-alpha-D-ribose 1-diphosphate. ATP + D-Ribose 5-phosphate <=> AMP + 5-Phospho-alpha-D-ribose 1-diphosphate (R01049, EC 2.7.6.1). Catalysed by ribose-phosphate pyrophosphokinase: BKM19_007415.
  Pyruvate => Acetyl-CoA. Pyruvate + CoA + NAD+ <=> Acetyl-CoA + CO2 + NADH + H+ (R00209, EC 1.2.1.104). Catalysed by pyruvate dehydrogenase E1 component: aceE (BKM19_004205), aceE (BKM19_010605); dihydrolipoyl dehydrogenase: lpdA; pyruvate dehydrogenase E2 component (dihydrolipoyllysine-residue acetyltransferase): aceF (BKM19_004200).
  2-Oxoglutarate => Succinyl-CoA. 2-Oxoglutarate + CoA + NAD+ <=> Succinyl-CoA + CO2 + NADH + H+ (R08549, EC 1.2.1.105). Catalysed by 2-oxoglutarate dehydrogenase E1 component: BKM19_012660; dihydrolipoyl dehydrogenase: lpdA; 2-oxoglutarate dehydrogenase E2 component (dihydrolipoamide succinyltransferase): BKM19_012665.
  alpha-D-Glucose 6-phosphate <=> beta-D-Fructose 6-phosphate (R02740, EC 5.3.1.9). Catalysed by glucose-6-phosphate isomerase: BKM19_006650.
  L-Serine => Ammonia + Pyruvate. L-Serine <=> Pyruvate + Ammonia (R00220, EC 4.3.1.17, 4.3.1.19). Catalysed by L-serine dehydratase: BKM19_020640; threonine dehydratase: ilvA (BKM19_010860), ilvA (BKM19_028210).
  D-Gluconic acid => 6-Phospho-D-gluconate. ATP + D-Gluconic acid <=> ADP + 6-Phospho-D-gluconate (R01737, EC 2.7.1.12). Catalysed by gluconokinase: BKM19_019505.
  Formaldehyde => Formate. S-Formylglutathione + H2O <=> Formate + Glutathione (R00527, EC 3.1.2.12). Catalysed by S-formylglutathione hydrolase: fghA (BKM19_009805).
  Formaldehyde => Formate. Formaldehyde + NAD+ + H2O <=> Formate + NADH + H+ (R00604, EC 1.2.1.46). Catalysed by glutathione-independent formaldehyde dehydrogenase: BKM19_015040, fdhA (BKM19_027395).
  Formaldehyde => Formate. S-(Hydroxymethyl)glutathione + NAD+ <=> S-Formylglutathione + NADH + H+ (R06983, EC 1.1.1.284). Catalysed by S-(hydroxymethyl)glutathione dehydrogenase / alcohol dehydrogenase: BKM19_009800.
  Formamide => Formate + Ammonia. Formamide + H2O <=> Formate + Ammonia (R00524, EC 3.5.1.49). Catalysed by formamidase: amiF (BKM19_008715).
  Links beta-D-Glucose and D-Glucono-1,5-lactone. beta-D-Glucose + NAD+ <=> D-Glucono-1,5-lactone + NADH + H+ (R01520, EC 1.1.1.47). Catalysed by glucose 1-dehydrogenase: BKM19_014350.
  Links beta-D-Glucose and D-Glucono-1,5-lactone. beta-D-Glucose + NADP+ <=> D-Glucono-1,5-lactone + NADPH + H+ (R01521, EC 1.1.1.47). Catalysed by glucose 1-dehydrogenase: BKM19_014350.

This pathway is Carbon metabolism - Pseudomonas amygdali.
KEGG pathway pamg01200
Class: Pathway map

Carbon metabolism is the most basic aspect of life. This map presents an overall view of central carbon metabolism, where the number of carbons is shown for each compound denoted by a circle, excluding a cofactor (CoA, CoM, THF, or THMPT) that is replaced by an asterisk. The map contains carbon utilization pathways of glycolysis (map00010), pentose phosphate pathway (map00030), and citrate cycle (map00020), and six known carbon fixation pathways (map00710 and map00720) as well as some pathways of methane metabolism (map00680). The six carbon fixation pathways are: (1) reductive pentose phosphate cycle (Calvin cycle) in plants and cyanobacteria that perform oxygenic photosynthesis, (2) reductive citrate cycle in photosynthetic green sulfur bacteria and some chemolithoautotrophs, (3) 3-hydroxypropionate bi-cycle in photosynthetic green nonsulfur bacteria, two variants of 4-hydroxybutyrate pathways in Crenarchaeota called (4) hydroxypropionate-hydroxybutyrate cycle and (5) dicarboxylate-hydroxybutyrate cycle, and (6) reductive acetyl-CoA pathway in methanogenic bacteria.

Modules complete in this genome:
  Serine biosynthesis, glycerate-3P => serine (M00020)
  Cysteine biosynthesis, serine => cysteine (M00021)
  Citrate cycle, first carbon oxidation, oxaloacetate => 2-oxoglutarate (M00010)
  Citrate cycle, second carbon oxidation, 2-oxoglutarate => oxaloacetate (M00011)
  Glycolysis, core module involving three-carbon compounds (M00002)
  Pentose phosphate pathway (Pentose phosphate cycle) (M00004)
  PRPP biosynthesis, ribose-5P => PRPP (M00005)
  Pentose phosphate pathway, oxidative phase, glucose-6P => ribulose-5P (M00006)
  Pentose phosphate pathway, non-oxidative phase, fructose-6P => ribose-5P (M00007)
  Entner-Doudoroff pathway, glucose-6P => glyceraldehyde-3P + pyruvate (M00008)
  Citrate cycle (TCA cycle, Krebs cycle) (M00009)
  Glycine cleavage system (M00621)
  Pyruvate oxidation, pyruvate => acetyl-CoA (M00307)
  Methylcitrate cycle (M00982)
